transition_SBML (jmjung83/PetriNet_for_therapeuticTarget_of_muscleAtrophy): genome-scale metabolic model of an organism or community that the file does not name
File transition_SBML.sbml in the GitHub repository jmjung83/PetriNet_for_therapeuticTarget_of_muscleAtrophy.

The model has 7283 reactions, 3684 metabolites and 0 genes. Metabolites by compartment: myocyte 3684.

Subsystems (reactions, genes):
- Reactions with no subsystem: 7283, 0